A KEGG organism pathway
Organism: Streptomyces sp. NL15-2K (Prokaryotes > Bacteria > Actinomycetota > Streptomyces) (part 5 of 11)
Derived from the reference map by orthology, which does not show that the pathway is active here.

Reaction sequence 61:
8) Riboflavin <=> FMN. ATP + Riboflavin <=> ADP + FMN (R00549, EC 2.7.1.26). Catalysed by riboflavin kinase / FMN adenylyltransferase: Q4V64_38255.
9) FMN <=> FAD. ATP + FMN <=> Diphosphate + FAD (R00161, EC 2.7.7.2). Catalysed by riboflavin kinase / FMN adenylyltransferase: Q4V64_38255.

Reaction sequence 62 (genes listed for only part of it):
1) Phenylacetic acid <=> Phenylacetyl-CoA. ATP + Phenylacetic acid + CoA <=> AMP + Diphosphate + Phenylacetyl-CoA (R02539, EC 6.2.1.30). Catalysed by phenylacetate-CoA ligase: paaK (Q4V64_45005), paaK (Q4V64_51655).
2) Phenylacetyl-CoA <=> 2-(1,2-Epoxy-1,2-dihydrophenyl)acetyl-CoA. Phenylacetyl-CoA + Oxygen + NADPH + H+ <=> 2-(1,2-Epoxy-1,2-dihydrophenyl)acetyl-CoA + H2O + NADP+ (R09838, EC 1.14.13.149). Catalysed by ring-1,2-phenylacetyl-CoA epoxidase subunit PaaA: paaA (Q4V64_26120), paaA (Q4V64_45040); ring-1,2-phenylacetyl-CoA epoxidase subunit PaaB: paaB (Q4V64_26115), paaB (Q4V64_45045); ring-1,2-phenylacetyl-CoA epoxidase subunit PaaC: paaC (Q4V64_26110), paaC (Q4V64_45050); ring-1,2-phenylacetyl-CoA epoxidase subunit PaaD: paaD (Q4V64_26105), paaD (Q4V64_45055); ring-1,2-phenylacetyl-CoA epoxidase subunit PaaE: Q4V64_26100, paaE (Q4V64_45060).
3) 2-(1,2-Epoxy-1,2-dihydrophenyl)acetyl-CoA <=> 2-Oxepin-2(3H)-ylideneacetyl-CoA (R09837, EC 5.3.3.18). Catalysed by 2-(1,2-epoxy-1,2-dihydrophenyl)acetyl-CoA isomerase: Q4V64_22755, Q4V64_34500, Q4V64_45035, Q4V64_49030.
4) 2-Oxepin-2(3H)-ylideneacetyl-CoA <=> 3-Oxo-5,6-dehydrosuberyl-CoA semialdehyde. Reaction R09836. No gene is listed for this step.
5) 3-Oxo-5,6-dehydrosuberyl-CoA semialdehyde <=> 3-Oxo-5,6-dehydrosuberyl-CoA. Reaction R09820. No gene is listed for this step.
6) 3-Oxo-5,6-dehydrosuberyl-CoA <=> 5-Carboxy-2-pentenoyl-CoA. 3-Oxo-5,6-dehydrosuberyl-CoA + CoA <=> 5-Carboxy-2-pentenoyl-CoA + Acetyl-CoA (R09839, EC 2.3.1.223). Catalysed by 2-(1,2-epoxy-1,2-dihydrophenyl)acetyl-CoA isomerase: Q4V64_22755, Q4V64_34500, Q4V64_45035, Q4V64_49030.
7) 5-Carboxy-2-pentenoyl-CoA <=> (3S)-3-Hydroxyadipyl-CoA. 5-Carboxy-2-pentenoyl-CoA + H2O <=> (3S)-3-Hydroxyadipyl-CoA (R06942, EC 4.2.1.17). Catalysed by enoyl-CoA hydratase: Q4V64_36605; 3-hydroxyacyl-CoA dehydrogenase / enoyl-CoA hydratase / 3-hydroxybutyryl-CoA epimerase: Q4V64_46950.
8) (3S)-3-Hydroxyadipyl-CoA <=> 3-Oxoadipyl-CoA. (3S)-3-Hydroxyadipyl-CoA + NAD+ <=> 3-Oxoadipyl-CoA + NADH + H+ (R06941, EC 1.1.1.157, 1.1.1.35). Catalysed by 3-hydroxybutyryl-CoA dehydrogenase: Q4V64_04640, Q4V64_09760, Q4V64_26145, Q4V64_36080, Q4V64_44195, Q4V64_44560, Q4V64_45030, Q4V64_45350, Q4V64_50060; 3-hydroxyacyl-CoA dehydrogenase / enoyl-CoA hydratase / 3-hydroxybutyryl-CoA epimerase: Q4V64_46950.
9) 3-Oxoadipyl-CoA <=> Succinyl-CoA. Succinyl-CoA + Acetyl-CoA <=> CoA + 3-Oxoadipyl-CoA (R00829, EC 2.3.1.16). Catalysed by acetyl-CoA acyltransferase: Q4V64_12700, Q4V64_14815, Q4V64_07680, Q4V64_39830, Q4V64_51505.

Reaction sequence 63 (genes listed for only part of it):
1) Phosphoenolpyruvate + D-Erythrose 4-phosphate <=> 2-Dehydro-3-deoxy-D-arabino-heptonate 7-phosphate. Phosphoenolpyruvate + D-Erythrose 4-phosphate + H2O <=> 2-Dehydro-3-deoxy-D-arabino-heptonate 7-phosphate + Orthophosphate (R01826, EC 2.5.1.54). Catalysed by 3-deoxy-7-phosphoheptulonate synthase: Q4V64_08360, Q4V64_13220, Q4V64_42950.
2) 2-Dehydro-3-deoxy-D-arabino-heptonate 7-phosphate <=> 3-Dehydroquinate. 2-Dehydro-3-deoxy-D-arabino-heptonate 7-phosphate <=> 3-Dehydroquinate + Orthophosphate (R03083, EC 4.2.3.4). Catalysed by 3-dehydroquinate synthase: aroB (Q4V64_09145).
3) 3-Dehydroquinate <=> 3-Dehydroshikimate. 3-Dehydroquinate <=> 3-Dehydroshikimate + H2O (R03084, EC 4.2.1.10). Catalysed by 3-dehydroquinate dehydratase II: aroQ (Q4V64_12240).
4) 3-Dehydroshikimate <=> Shikimate. Reaction R02413. No gene is listed for this step.
5) Shikimate <=> Shikimate 3-phosphate. ATP + Shikimate <=> ADP + Shikimate 3-phosphate (R02412, EC 2.7.1.71). Catalysed by shikimate kinase: Q4V64_09150, Q4V64_43000.
6) Shikimate 3-phosphate <=> 5-O-(1-Carboxyvinyl)-3-phosphoshikimate. Phosphoenolpyruvate + Shikimate 3-phosphate <=> Orthophosphate + 5-O-(1-Carboxyvinyl)-3-phosphoshikimate (R03460, EC 2.5.1.19). Catalysed by 3-phosphoshikimate 1-carboxyvinyltransferase: aroA (Q4V64_34875).
7) 5-O-(1-Carboxyvinyl)-3-phosphoshikimate <=> Chorismate. 5-O-(1-Carboxyvinyl)-3-phosphoshikimate <=> Chorismate + Orthophosphate (R01714, EC 4.2.3.5). Catalysed by chorismate synthase: aroC (Q4V64_09155), aroC (Q4V64_43005).

Reaction sequence 64:
1) Chorismate <=> Anthranilate. Chorismate + Ammonia <=> Anthranilate + Pyruvate + H2O (R00985, EC 4.1.3.27). Catalysed by anthranilate synthase component I: Q4V64_12845. Alternatively: Chorismate + L-Glutamine <=> Anthranilate + Pyruvate + L-Glutamate (R00986, EC 4.1.3.27). Catalysed by anthranilate synthase component I: Q4V64_12845.
2) Anthranilate <=> N-(5-Phospho-D-ribosyl)anthranilate. N-(5-Phospho-D-ribosyl)anthranilate + Diphosphate <=> Anthranilate + 5-Phospho-alpha-D-ribose 1-diphosphate (R01073, EC 2.4.2.18). Catalysed by anthranilate phosphoribosyltransferase: trpD (Q4V64_13380).
3) N-(5-Phospho-D-ribosyl)anthranilate <=> 1-(2-Carboxyphenylamino)-1-deoxy-D-ribulose 5-phosphate (R03509, EC 5.3.1.24). Catalysed by phosphoribosyl isomerase A: priA.
4) 1-(2-Carboxyphenylamino)-1-deoxy-D-ribulose 5-phosphate <=> Indoleglycerol phosphate. 1-(2-Carboxyphenylamino)-1-deoxy-D-ribulose 5-phosphate <=> Indoleglycerol phosphate + CO2 + H2O (R03508, EC 4.1.1.48). Catalysed by indole-3-glycerol phosphate synthase: trpC (Q4V64_12825).
5) Indoleglycerol phosphate <=> L-Tryptophan. L-Serine + Indoleglycerol phosphate <=> L-Tryptophan + D-Glyceraldehyde 3-phosphate + H2O (R02722, EC 4.2.1.20). Catalysed by tryptophan synthase alpha chain: trpA (Q4V64_12815); tryptophan synthase beta chain: trpB (Q4V64_12820).

Reaction sequence 65:
1) L-Glutamine <=> Carbamoyl phosphate. Reaction R00575 (carB, carA), as in step 2 of reaction sequence 24.
2) Carbamoyl phosphate <=> N-Carbamoyl-L-aspartate. Carbamoyl phosphate + L-Aspartate <=> Orthophosphate + N-Carbamoyl-L-aspartate (R01397, EC 2.1.3.2). Catalysed by aspartate carbamoyltransferase catalytic subunit: Q4V64_09110.
3) N-Carbamoyl-L-aspartate <=> (S)-Dihydroorotate. (S)-Dihydroorotate + H2O <=> N-Carbamoyl-L-aspartate (R01993, EC 3.5.2.3). Catalysed by dihydroorotase: Q4V64_09105, Q4V64_14310.
4) (S)-Dihydroorotate <=> Orotate. (S)-Dihydroorotate + Quinone <=> Orotate + Hydroquinone (R01868, EC 1.3.5.2). Catalysed by dihydroorotate dehydrogenase: Q4V64_09085.
5) Orotate + 5-Phospho-alpha-D-ribose 1-diphosphate <=> Orotidine 5'-phosphate. Orotidine 5'-phosphate + Diphosphate <=> Orotate + 5-Phospho-alpha-D-ribose 1-diphosphate (R01870, EC 2.4.2.10). Catalysed by orotate phosphoribosyltransferase: pyrE (Q4V64_28430).
6) Orotidine 5'-phosphate <=> UMP. Orotidine 5'-phosphate <=> UMP + CO2 (R00965, EC 4.1.1.23). Catalysed by orotidine-5'-phosphate decarboxylase: pyrF (Q4V64_09080).

Reaction sequence 66:
1) 5-Amino-6-(1-D-ribitylamino)uracil <=> 5-Amino-5-(4-hydroxybenzyl)-6-(D-ribitylimino)-5,6-dihydrouracil. 5-Amino-6-(1-D-ribitylamino)uracil + L-Tyrosine + S-Adenosyl-L-methionine <=> 5-Amino-5-(4-hydroxybenzyl)-6-(D-ribitylimino)-5,6-dihydrouracil + Iminoglycine + L-Methionine + 5'-Deoxyadenosine (R12161, EC 2.5.1.147). Catalysed by FO synthase: Q4V64_22495.
2) 5-Amino-5-(4-hydroxybenzyl)-6-(D-ribitylimino)-5,6-dihydrouracil <=> 7,8-Didemethyl-8-hydroxy-5-deazariboflavin. 5-Amino-5-(4-hydroxybenzyl)-6-(D-ribitylimino)-5,6-dihydrouracil + S-Adenosyl-L-methionine <=> 7,8-Didemethyl-8-hydroxy-5-deazariboflavin + Ammonia + L-Methionine + 5'-Deoxyadenosine (R12162, EC 4.3.1.32). Catalysed by FO synthase: Q4V64_22495.
3) New starting compound: (2S)-2-Phospholactate <=> (2S)-Lactyl-2-diphospho-5'-guanosine. (2S)-2-Phospholactate + GTP <=> (2S)-Lactyl-2-diphospho-5'-guanosine + Diphosphate (R09397, EC 2.7.7.68). Catalysed by 2-phospho-L-lactate/phosphoenolpyruvate guanylyltransferase: cofC (Q4V64_37570).
4) (2S)-Lactyl-2-diphospho-5'-guanosine + 7,8-Didemethyl-8-hydroxy-5-deazariboflavin <=> Coenzyme F420-0. 7,8-Didemethyl-8-hydroxy-5-deazariboflavin + (2S)-Lactyl-2-diphospho-5'-guanosine <=> Coenzyme F420-0 + GMP (R09398, EC 2.7.8.28). Catalysed by LPPG:FO 2-phospho-L-lactate transferase: cofD (Q4V64_20165).
5) Coenzyme F420-0 <=> Coenzyme F420-1. Coenzyme F420-0 + GTP + L-Glutamate <=> Coenzyme F420-1 + GDP + Orthophosphate (R09399, EC 6.3.2.31). Catalysed by dehydro coenzyme F420 reductase / coenzyme F420-0:L-glutamate ligase / coenzyme F420-1:gamma-L-glutamate ligase: Q4V64_20170.
6) Coenzyme F420-1 <=> Coenzyme F420. Coenzyme F420-1 + GTP + L-Glutamate <=> Coenzyme F420 + GDP + Orthophosphate (R09400, EC 6.3.2.34). Catalysed by dehydro coenzyme F420 reductase / coenzyme F420-0:L-glutamate ligase / coenzyme F420-1:gamma-L-glutamate ligase: Q4V64_20170.

Reaction sequence 67 (genes listed for only part of it):
1) p-Xylene <=> 4-Methylbenzyl alcohol. Reaction R05288. No gene is listed for this step.
2) 4-Methylbenzyl alcohol <=> p-Tolualdehyde. 4-Methylbenzyl alcohol + NAD+ <=> p-Tolualdehyde + NADH + H+ (R05282, EC 1.1.1.90). Catalysed by aryl-alcohol dehydrogenase: Q4V64_03465, Q4V64_06285, Q4V64_14380, Q4V64_35440, Q4V64_44940.
3) p-Tolualdehyde <=> Toluate. p-Tolualdehyde + NADP+ + H2O <=> Toluate + NADPH + H+ (R05289, EC 1.2.1.28). Catalysed by benzaldehyde dehydrogenase (NAD): Q4V64_04435.
4) New starting compound: o-Xylene <=> 2-Methylbenzyl alcohol. Reaction R05442. No gene is listed for this step.
5) 2-Methylbenzyl alcohol <=> 2-Methylbenzaldehyde. 2-Methylbenzyl alcohol + NAD+ <=> 2-Methylbenzaldehyde + NADH + H+ (R05348, EC 1.1.1.90). Catalysed by aryl-alcohol dehydrogenase: Q4V64_03465, Q4V64_06285, Q4V64_14380, Q4V64_35440, Q4V64_44940.
6) 2-Methylbenzaldehyde <=> o-Toluate. 2-Methylbenzaldehyde + NADP+ + H2O <=> o-Toluate + NADPH + H+ (R05663, EC 1.2.1.28). Catalysed by benzaldehyde dehydrogenase (NAD): Q4V64_04435.
7) New starting compound: m-Xylene <=> 3-Methylbenzyl alcohol. Reaction R05443. No gene is listed for this step.
8) 3-Methylbenzyl alcohol <=> 3-Methylbenzaldehyde. 3-Methylbenzyl alcohol + NAD+ <=> 3-Methylbenzaldehyde + NADH + H+ (R05347, EC 1.1.1.90). Catalysed by aryl-alcohol dehydrogenase: Q4V64_03465, Q4V64_06285, Q4V64_14380, Q4V64_35440, Q4V64_44940.
9) 3-Methylbenzaldehyde <=> m-Methylbenzoate. 3-Methylbenzaldehyde + NADP+ + H2O <=> m-Methylbenzoate + NADPH + H+ (R05664, EC 1.2.1.28). Catalysed by benzaldehyde dehydrogenase (NAD): Q4V64_04435.

Reaction sequence 68 (genes listed for only part of it):
1) Malonyl-[acyl-carrier protein] <=> Malonyl-[acp] methyl ester. Reaction R09543. No gene is listed for this step.
2) Malonyl-[acp] methyl ester <=> 3-Ketoglutaryl-[acp] methyl ester. Malonyl-[acp] methyl ester + Malonyl-[acyl-carrier protein] <=> 3-Ketoglutaryl-[acp] methyl ester + CO2 + Acyl-carrier protein (R10115, EC 2.3.1.179). Catalysed by 3-oxoacyl-[acyl-carrier-protein] synthase II: fabF, Q4V64_15575, Q4V64_36880, Q4V64_36890.
3) 3-Ketoglutaryl-[acp] methyl ester <=> 3-Hydroxyglutaryl-[acp] methyl ester. 3-Ketoglutaryl-[acp] methyl ester + NADPH + H+ <=> 3-Hydroxyglutaryl-[acp] methyl ester + NADP+ (R10116, EC 1.1.1.100). Catalysed by 3-oxoacyl-[acyl-carrier protein] reductase: Q4V64_05680, Q4V64_06300, Q4V64_06310, Q4V64_06335, Q4V64_06425, Q4V64_07525, fabG, Q4V64_11335, Q4V64_12710, Q4V64_27155, Q4V64_38540, Q4V64_42205, Q4V64_51545.
4) 3-Hydroxyglutaryl-[acp] methyl ester <=> Enoylglutaryl-[acp] methyl ester. 3-Hydroxyglutaryl-[acp] methyl ester <=> Enoylglutaryl-[acp] methyl ester + H2O (R10117, EC 4.2.1.59). Catalysed by 3-hydroxyacyl-[acyl-carrier-protein] dehydratase: Q4V64_36910, Q4V64_36915.
5) Enoylglutaryl-[acp] methyl ester <=> Glutaryl-[acp] methyl ester. Reaction R10118. No gene is listed for this step.
6) Glutaryl-[acp] methyl ester <=> 3-Ketopimeloyl-[acp] methyl ester. Glutaryl-[acp] methyl ester + Malonyl-[acyl-carrier protein] <=> 3-Ketopimeloyl-[acp] methyl ester + CO2 + Acyl-carrier protein (R10119, EC 2.3.1.179). Catalysed by 3-oxoacyl-[acyl-carrier-protein] synthase II: fabF, Q4V64_15575, Q4V64_36880, Q4V64_36890.
7) 3-Ketopimeloyl-[acp] methyl ester <=> 3-Hydroxypimeloyl-[acp] methyl ester. 3-Ketopimeloyl-[acp] methyl ester + NADPH + H+ <=> 3-Hydroxypimeloyl-[acp] methyl ester + NADP+ (R10120, EC 1.1.1.100). Catalysed by 3-oxoacyl-[acyl-carrier protein] reductase: Q4V64_05680, Q4V64_06300, Q4V64_06310, Q4V64_06335, Q4V64_06425, Q4V64_07525, fabG, Q4V64_11335, Q4V64_12710, Q4V64_27155, Q4V64_38540, Q4V64_42205, Q4V64_51545.
8) 3-Hydroxypimeloyl-[acp] methyl ester <=> Enoylpimeloyl-[acp] methyl ester. 3-Hydroxypimeloyl-[acp] methyl ester <=> Enoylpimeloyl-[acp] methyl ester + H2O (R10121, EC 4.2.1.59). Catalysed by 3-hydroxyacyl-[acyl-carrier-protein] dehydratase: Q4V64_36910, Q4V64_36915.
9) Enoylpimeloyl-[acp] methyl ester <=> Pimeloyl-[acyl-carrier protein] methyl ester. Reaction R10122. No gene is listed for this step.
10) Pimeloyl-[acyl-carrier protein] methyl ester <=> Pimeloyl-[acyl-carrier protein]. Reaction R09725. No gene is listed for this step.

Reaction sequence 69 (genes listed for only part of it):
1) Sulfur-carrier protein <=> Adenylyl-[sulfur-carrier protein]. Reaction R07459. No gene is listed for this step.
2) Adenylyl-[sulfur-carrier protein] <=> Thiocarboxy-[sulfur-carrier protein]. Reaction R07461. No gene is listed for this step.
3) New starting compound: Glycine <=> Iminoglycine. Glycine + Oxygen <=> Iminoglycine + Hydrogen peroxide (R07463, EC 1.4.3.19). Catalysed by glycine oxidase: thiO (Q4V64_13180).
4) 1-Deoxy-D-xylulose 5-phosphate + Iminoglycine + Thiocarboxy-[sulfur-carrier protein] <=> 2-[(2R,5Z)-2-Carboxy-4-methylthiazol-5(2H)-ylidene]ethyl phosphate. 1-Deoxy-D-xylulose 5-phosphate + Iminoglycine + Thiocarboxy-[sulfur-carrier protein] <=> 2-[(2R,5Z)-2-Carboxy-4-methylthiazol-5(2H)-ylidene]ethyl phosphate + Sulfur-carrier protein + 2 H2O (R10247, EC 2.8.1.10). Catalysed by thiazole synthase: Q4V64_13190.
5) 2-[(2R,5Z)-2-Carboxy-4-methylthiazol-5(2H)-ylidene]ethyl phosphate <=> 2-(2-Carboxy-4-methylthiazol-5-yl)ethyl phosphate. Reaction R09977. No gene is listed for this step.
6) New starting compound: Aminoimidazole ribotide <=> 4-Amino-2-methyl-5-(phosphooxymethyl)pyrimidine. Aminoimidazole ribotide + S-Adenosyl-L-methionine <=> 4-Amino-2-methyl-5-(phosphooxymethyl)pyrimidine + 5'-Deoxyadenosine + L-Methionine + Formate + CO (R03472, EC 4.1.99.17). Catalysed by phosphomethylpyrimidine synthase: thiC (Q4V64_25630).
7) 4-Amino-2-methyl-5-(phosphooxymethyl)pyrimidine <=> 4-Amino-5-hydroxymethyl-2-methylpyrimidine diphosphate. ATP + 4-Amino-2-methyl-5-(phosphooxymethyl)pyrimidine <=> ADP + 4-Amino-5-hydroxymethyl-2-methylpyrimidine diphosphate (R04509, EC 2.7.4.7). Catalysed by hydroxymethylpyrimidine/phosphomethylpyrimidine kinase: thiD (Q4V64_37605).
8) 4-Amino-5-hydroxymethyl-2-methylpyrimidine diphosphate + 2-(2-Carboxy-4-methylthiazol-5-yl)ethyl phosphate <=> Thiamin monophosphate. 4-Amino-5-hydroxymethyl-2-methylpyrimidine diphosphate + 2-(2-Carboxy-4-methylthiazol-5-yl)ethyl phosphate <=> Thiamin monophosphate + Diphosphate + CO2 (R10712, EC 2.5.1.3). Catalysed by thiamine-phosphate pyrophosphorylase: thiE (Q4V64_13160).
9) Thiamin monophosphate <=> Thiamin diphosphate. ATP + Thiamin monophosphate <=> ADP + Thiamin diphosphate (R00617, EC 2.7.4.16). Catalysed by thiamine-monophosphate kinase: Q4V64_37600.

Reaction sequence 70 (genes listed for only part of it):
1) Xanthine <=> Urate. Reaction R02103 or R02107. No gene is listed for this step.
2) Urate <=> 5-Hydroxyisourate. Urate + Oxygen + H2O <=> 5-Hydroxyisourate + Hydrogen peroxide (R02106, EC 1.7.3.3). Catalysed by urate oxidase: pucL (Q4V64_41795).
3) 5-Hydroxyisourate <=> 5-Hydroxy-2-oxo-4-ureido-2,5-dihydro-1H-imidazole-5-carboxylate. 5-Hydroxyisourate + H2O <=> 5-Hydroxy-2-oxo-4-ureido-2,5-dihydro-1H-imidazole-5-carboxylate (R06601, EC 3.5.2.17). Catalysed by 5-hydroxyisourate hydrolase: uraH (Q4V64_41790).
4) 5-Hydroxy-2-oxo-4-ureido-2,5-dihydro-1H-imidazole-5-carboxylate <=> (S)-Allantoin. 5-Hydroxy-2-oxo-4-ureido-2,5-dihydro-1H-imidazole-5-carboxylate <=> (S)-Allantoin + CO2 (R06604, EC 4.1.1.97). Catalysed by 2-oxo-4-hydroxy-4-carboxy-5-ureidoimidazoline decarboxylase: Q4V64_32490, uraD (Q4V64_41785).
5) (S)-Allantoin <=> Allantoate. (S)-Allantoin + H2O <=> Allantoate (R02425, EC 3.5.2.5). Catalysed by allantoinase: allB (Q4V64_42195).
6) Allantoate <=> Urea. Allantoate + H2O <=> (S)-Ureidoglycolate + Urea (R02422, EC 3.5.3.4). Catalysed by allantoicase: alc (Q4V64_42200).

Reaction sequence 71 (genes listed for only part of it):
1) D-Glucose 1-phosphate <=> ADP-glucose. ATP + D-Glucose 1-phosphate <=> Diphosphate + ADP-glucose (R00948, EC 2.7.7.27). Catalysed by glucose-1-phosphate adenylyltransferase: glgC (Q4V64_05510).
2) ADP-glucose <=> Amylose. Reaction R02421. No gene is listed for this step.
3) Amylose <=> Starch (R02110, EC 2.4.1.18). Catalysed by 1,4-alpha-glucan branching enzyme: glgB (Q4V64_36505), glgB (Q4V64_52235).
4) Starch <=> Maltodextrin. Starch + n H2O <=> (n+1) Maltodextrin (R11261, EC 3.2.1.68). Catalysed by isoamylase: glgX (Q4V64_36590), glgX (Q4V64_40485), glgX (Q4V64_52265).
5) Maltodextrin <=> 1-alpha-D-[(1->4)-alpha-D-Glucosyl](n-1)-alpha-D-glucopyranoside (R01824, EC 5.4.99.15). Catalysed by (1->4)-alpha-D-glucan 1-alpha-D-glucosylmutase: treY (Q4V64_40480).
6) 1-alpha-D-[(1->4)-alpha-D-Glucosyl](n-1)-alpha-D-glucopyranoside <=> alpha,alpha-Trehalose. 1-alpha-D-[(1->4)-alpha-D-Glucosyl](n-1)-alpha-D-glucopyranoside + H2O <=> alpha,alpha-Trehalose + Maltodextrin (R11256, EC 3.2.1.141). Catalysed by maltooligosyltrehalose trehalohydrolase: treZ (Q4V64_40420).

Reaction sequence 72 (genes listed for only part of it):
1) L-Lysine <=> Cadaverine. L-Lysine <=> Cadaverine + CO2 (R00462, EC 4.1.1.18). Catalysed by lysine decarboxylase: desA (Q4V64_18440).
2) Cadaverine <=> 5-Aminopentanal. Cadaverine + 2-Oxoglutarate <=> 5-Aminopentanal + L-Glutamate (R12214, EC 2.6.1.82). Catalysed by putrescine aminotransferase: Q4V64_07485.
3) 5-Aminopentanal <=> 5-Aminopentanoate. Reaction R12215. No gene is listed for this step.
4) 5-Aminopentanoate <=> 5-Oxopentanoate. Reaction R02274 (gabT), as in step 3 of reaction sequence 59.
5) 5-Oxopentanoate <=> Glutarate. Reaction R02401 (Q4V64_03905, Q4V64_04100, Q4V64_06680, Q4V64_31705, Q4V64_49425, Q4V64_50615), as in step 4 of reaction sequence 59.
6) Glutarate + 2-Oxoglutarate <=> (S)-2-Hydroxyglutarate + Succinate. Reaction R12216. No gene is listed for this step.
7) (S)-2-Hydroxyglutarate <=> 2-Oxoglutarate. Reaction R12217 (lhgO), as in step 6 of reaction sequence 59.

Reaction sequence 73 (genes listed for only part of it):
1) L-Tryptophan <=> L-Formylkynurenine. L-Tryptophan + Oxygen <=> L-Formylkynurenine (R00678, EC 1.13.11.11). Catalysed by tryptophan 2,3-dioxygenase: Q4V64_28450.
2) L-Formylkynurenine <=> L-Kynurenine. Reaction R01959. No gene is listed for this step.
3) L-Kynurenine <=> 3-Hydroxy-L-kynurenine. Reaction R01960. No gene is listed for this step.
4) 3-Hydroxy-L-kynurenine <=> 3-Hydroxyanthranilate. 3-Hydroxy-L-kynurenine + H2O <=> 3-Hydroxyanthranilate + L-Alanine (R02668, EC 3.7.1.3). Catalysed by kynureninase: kynU (Q4V64_28455).
5) 3-Hydroxyanthranilate <=> 2-Amino-3-carboxymuconate semialdehyde. Reaction R02665. No gene is listed for this step.
6) 2-Amino-3-carboxymuconate semialdehyde <=> Quinolinate. Quinolinate + H2O <=> 2-Amino-3-carboxymuconate semialdehyde (R04293). Non-enzymatic.
7) Quinolinate <=> Nicotinate D-ribonucleotide. Reaction R03348 (nadC), as in step 3 of reaction sequence 29.
8) Nicotinate D-ribonucleotide <=> Deamino-NAD+. Reaction R03005 (nadD), as in step 4 of reaction sequence 29.
9) Deamino-NAD+ <=> NAD+. Reaction R00257 (Q4V64_13930), as in step 5 of reaction sequence 29.

Reaction sequence 74 (genes listed for only part of it):
1) D-Glucose 1-phosphate <=> UDP-glucose. UTP + D-Glucose 1-phosphate <=> Diphosphate + UDP-glucose (R00289, EC 2.7.7.9). Catalysed by UTP--glucose-1-phosphate uridylyltransferase: galU (Q4V64_21470).
2) UDP-glucose <=> UDP-glucuronate. UDP-glucose + H2O + 2 NAD+ <=> UDP-glucuronate + 2 NADH + 2 H+ (R00286, EC 1.1.1.22). Catalysed by UDPglucose 6-dehydrogenase: Q4V64_20320.
3) UDP-glucuronate <=> beta-D-Glucuronoside. Reaction R01383. No gene is listed for this step.
4) beta-D-Glucuronoside <=> D-Glucuronate. H2O + beta-D-Glucuronoside <=> D-Glucuronate + Alcohol (R01478, EC 3.2.1.31). Catalysed by beta-glucuronidase: uidA (Q4V64_51335), uidA (Q4V64_53365).
5) D-Glucuronate <=> L-Gulonate. Reaction R01481. No gene is listed for this step.
6) L-Gulonate <=> L-Gulono-1,4-lactone. L-Gulono-1,4-lactone + H2O <=> L-Gulonate (R02933, EC 3.1.1.17). Catalysed by gluconolactonase: Q4V64_39650.
7) L-Gulono-1,4-lactone => Ascorbate. Reaction R03184 then R00647 or R10053. No gene is listed for this step.

Reaction sequence 75 (genes listed for only part of it):
1) Uracil <=> 5,6-Dihydrouracil. Reaction R00978 or R00977. No gene is listed for this step.
2) 5,6-Dihydrouracil <=> 3-Ureidopropionate. 5,6-Dihydrouracil + H2O <=> 3-Ureidopropionate (R02269, EC 3.5.2.2). Catalysed by dihydropyrimidinase: hydA (Q4V64_44125).
3) 3-Ureidopropionate <=> beta-Alanine. 3-Ureidopropionate + H2O <=> beta-Alanine + CO2 + Ammonia (R00905, EC 3.5.1.6). Catalysed by beta-ureidopropionase: Q4V64_44105, Q4V64_44120; beta-ureidopropionase / N-carbamoyl-L-amino-acid hydrolase: Q4V64_20485.
4) New starting compound: Thymine <=> (R)-5,6-Dihydrothymine. Reaction R01415 or R11026. No gene is listed for this step.
5) (R)-5,6-Dihydrothymine <=> (R)-3-Ureidoisobutyrate. (R)-5,6-Dihydrothymine + H2O <=> (R)-3-Ureidoisobutyrate (R03055, EC 3.5.2.2). Catalysed by dihydropyrimidinase: hydA.
6) (R)-3-Ureidoisobutyrate <=> (R)-3-Amino-2-methylpropanoate. (R)-3-Ureidoisobutyrate + H2O <=> (R)-3-Amino-2-methylpropanoate + CO2 + Ammonia (R04666, EC 3.5.1.6). Catalysed by beta-ureidopropionase: Q4V64_44105, Q4V64_44120; beta-ureidopropionase / N-carbamoyl-L-amino-acid hydrolase: Q4V64_20485.

Reaction sequence 76 (genes listed for only part of it):
1) D-Glucuronate <=> D-Fructuronate. Reaction R01482. No gene is listed for this step.
2) D-Fructuronate <=> D-Mannonate. D-Mannonate + NAD+ <=> D-Fructuronate + NADH + H+ (R02454, EC 1.1.1.57). Catalysed by fructuronate reductase: Q4V64_48285.
3) D-Mannonate <=> 2-Dehydro-3-deoxy-D-gluconate. D-Mannonate <=> 2-Dehydro-3-deoxy-D-gluconate + H2O (R05606, EC 4.2.1.8). Catalysed by mannonate dehydratase: manD (Q4V64_48290).
4) 2-Dehydro-3-deoxy-D-gluconate <=> 2-Dehydro-3-deoxy-6-phospho-D-gluconate. ATP + 2-Dehydro-3-deoxy-D-gluconate <=> ADP + 2-Dehydro-3-deoxy-6-phospho-D-gluconate (R01541, EC 2.7.1.45). Catalysed by 2-dehydro-3-deoxygluconokinase: Q4V64_04190, Q4V64_27030, Q4V64_33275, Q4V64_48270.
5) 2-Dehydro-3-deoxy-6-phospho-D-gluconate <=> Pyruvate + D-Glyceraldehyde 3-phosphate. 2-Dehydro-3-deoxy-6-phospho-D-gluconate <=> D-Glyceraldehyde 3-phosphate + Pyruvate (R05605, EC 4.1.2.14). Catalysed by 2-dehydro-3-deoxyphosphogluconate aldolase / (4S)-4-hydroxy-2-oxoglutarate aldolase: Q4V64_04185, eda (Q4V64_14560).

Reaction sequence 77 (genes listed for only part of it):
1) Sedoheptulose 7-phosphate <=> D-glycero-beta-D-manno-Heptose 7-phosphate (R05645, EC 5.3.1.28). Catalysed by D-sedoheptulose 7-phosphate isomerase: Q4V64_41280.
2) D-glycero-beta-D-manno-Heptose 7-phosphate <=> D-glycero-beta-D-manno-Heptose 1,7-bisphosphate. ATP + D-glycero-beta-D-manno-Heptose 7-phosphate <=> ADP + D-glycero-beta-D-manno-Heptose 1,7-bisphosphate (R05646, EC 2.7.1.167). Catalysed by D-beta-D-heptose 7-phosphate kinase / D-beta-D-heptose 1-phosphate adenosyltransferase: rfaE2 (Q4V64_41285).
3) D-glycero-beta-D-manno-Heptose 1,7-bisphosphate <=> D-glycero-beta-D-manno-Heptose 1-phosphate. D-glycero-beta-D-manno-Heptose 1,7-bisphosphate + H2O <=> D-glycero-beta-D-manno-Heptose 1-phosphate + Orthophosphate (R05647, EC 3.1.3.82). Catalysed by D-glycero-D-manno-heptose 1,7-bisphosphate phosphatase: Q4V64_41260.
4) D-glycero-beta-D-manno-Heptose 1-phosphate <=> ADP-D-glycero-beta-D-manno-heptose. ATP + D-glycero-beta-D-manno-Heptose 1-phosphate <=> Diphosphate + ADP-D-glycero-beta-D-manno-heptose (R05644, EC 2.7.7.70). Catalysed by D-beta-D-heptose 7-phosphate kinase / D-beta-D-heptose 1-phosphate adenosyltransferase: rfaE2.
5) ADP-D-glycero-beta-D-manno-heptose <=> ADP-L-glycero-beta-D-manno-heptose. Reaction R05176. No gene is listed for this step.

Reaction sequence 78 (genes listed for only part of it):
1) L-Tyrosine <=> 3-(4-Hydroxyphenyl)pyruvate. L-Tyrosine + 2-Oxoglutarate <=> 3-(4-Hydroxyphenyl)pyruvate + L-Glutamate (R00734, EC 2.6.1.1, 2.6.1.9). Catalysed by aspartate aminotransferase: Q4V64_31075; histidinol-phosphate aminotransferase: cobC, Q4V64_12900, hisC.
2) 3-(4-Hydroxyphenyl)pyruvate <=> Homogentisate. 3-(4-Hydroxyphenyl)pyruvate + Oxygen <=> Homogentisate + CO2 (R02521, EC 1.13.11.27). Catalysed by 4-hydroxyphenylpyruvate dioxygenase: hppD (Q4V64_19510).
3) Homogentisate <=> 4-Maleylacetoacetate. Homogentisate + Oxygen <=> 4-Maleylacetoacetate (R02519, EC 1.13.11.5). Catalysed by homogentisate 1,2-dioxygenase: hmgA (Q4V64_10585).
4) 4-Maleylacetoacetate <=> 4-Fumarylacetoacetate. Reaction R03181. No gene is listed for this step.
5) 4-Fumarylacetoacetate <=> Acetoacetate + Fumarate. Acetoacetate + Fumarate <=> 4-Fumarylacetoacetate + H2O (R01364, EC 3.7.1.2). Catalysed by fumarylacetoacetase: fahA (Q4V64_30705).

Reaction sequence 79 (genes listed for only part of it):
1) Octaketide bicyclic intermediate <=> (S)-Chiral alcohol. Octaketide bicyclic intermediate + NADPH + H+ <=> (S)-Chiral alcohol + NADP+ (R09306, EC 1.1.1.-). Catalysed by ketoreductase RED1: Q4V64_27150.
2) (S)-Chiral alcohol <=> (S)-Hemiketal (R09307). Catalysed by ketoreductase RED1: Q4V64_27150.
3) (S)-Hemiketal <=> (S)-DNPA. (S)-Hemiketal <=> (S)-DNPA + H2O (R09308, EC 4.2.1.-). Catalysed by ketoreductase RED1: Q4V64_27150; dehydratase: Q4V64_27160.
4) (S)-DNPA <=> 6-Deoxydihydrokalafungin. Reaction R06695. No gene is listed for this step.
5) 6-Deoxydihydrokalafungin => Dihydrokalafungin. 6-Deoxydihydrokalafungin + Reduced FMN + Oxygen <=> Dihydrokalafungin + FMN + H2O (R09314, EC 1.14.14.-). Catalysed by two-component flavin-dependent monooxygenase: Q4V64_27140. Then: Reduced FMN + NAD+ <=> FMN + NADH + H+ (R05705). No gene is listed for this reaction. Then: 6-Deoxydihydrokalafungin + Oxygen <=> Dihydrokalafungin + H2O (R06696). No gene is listed for this reaction.

Reaction sequence 80 (genes listed for only part of it):
1) 3,4-Dihydroxyphenylacetate <=> 2-Hydroxy-5-carboxymethylmuconate semialdehyde. Reaction R03303. No gene is listed for this step.
2) 2-Hydroxy-5-carboxymethylmuconate semialdehyde <=> 5-Carboxymethyl-2-hydroxymuconate. 2-Hydroxy-5-carboxymethylmuconate semialdehyde + NAD+ + H2O <=> 5-Carboxymethyl-2-hydroxymuconate + NADH + H+ (R04418, EC 1.2.1.60). Catalysed by 5-carboxymethyl-2-hydroxymuconic-semialdehyde dehydrogenase: hpaE (Q4V64_50720).
3) 5-Carboxymethyl-2-hydroxymuconate <=> 5-Carboxy-2-oxohept-3-enedioate (R04379, EC 5.3.3.10). Catalysed by 5-carboxymethyl-2-hydroxymuconate isomerase: Q4V64_13760.
4) 5-Carboxy-2-oxohept-3-enedioate <=> 2-Hydroxyhepta-2,4-dienedioate. 5-Carboxy-2-oxohept-3-enedioate <=> 2-Hydroxyhepta-2,4-dienedioate + CO2 (R04380, EC 4.1.1.68). Catalysed by 5-oxopent-3-ene-1,2,5-tricarboxylate decarboxylase / 2-hydroxyhepta-2,4-diene-1,7-dioate isomerase: Q4V64_50710.
5) 2-Hydroxyhepta-2,4-dienedioate <=> 2-Oxohept-3-enedioate. 2-Oxohept-3-enedioate <=> 2-Hydroxyhepta-2,4-dienedioate (R04134, EC 5.3.3.-). Catalysed by 5-oxopent-3-ene-1,2,5-tricarboxylate decarboxylase / 2-hydroxyhepta-2,4-diene-1,7-dioate isomerase: Q4V64_50710.

Reaction sequence 81 (genes listed for only part of it):
1) Acetyl-CoA <=> Malonyl-CoA. ATP + Acetyl-CoA + HCO3- <=> ADP + Orthophosphate + Malonyl-CoA (R00742, EC 6.4.1.2). Catalysed by acetyl-CoA/propionyl-CoA/long-chain acyl-CoA carboxylase, biotin carboxylase, biotin carboxyl carrier protein: Q4V64_32925.
2) Malonyl-CoA <=> Malonyl-[acyl-carrier protein]. Malonyl-CoA + Acyl-carrier protein <=> CoA + Malonyl-[acyl-carrier protein] (R01626, EC 2.3.1.39). Catalysed by [acyl-carrier-protein] S-malonyltransferase: Q4V64_15115, Q4V64_36680, Q4V64_40120, Q4V64_44460.
3) From the substrate of step 1: Acetyl-CoA <=> Acetyl-[acyl-carrier protein]. Reaction R01624. No gene is listed for this step.

The pathway described above: Metabolic pathways - Streptomyces sp. NL15-2K
KEGG pathway kbu01100
